One subsystem of Lactobacillus paracasei subsp. paracasei Lpp48 (Tjmoutinho/Lactobacillus), a genome-scale metabolic model of Lacticaseibacillus paracasei subsp. paracasei Lpp48: 3 reactions and 8 genes.
The model file names no subsystems; reactions are grouped by the subsystem or pathway that their identifiers have in BiGG, VMH, KEGG or MetaCyc, so a group may be only a fragment of its pathway.

reaction | equation | compartment | EC | gene rule | PMID
glycerol:NAD+ 2-oxidoreductase | NAD + Glycerol ⇌ NADH + H+ + Glycerone | cytosol | 1.1.1.6 | 1256217_._3_._peg_._1256 or 1256217_._3_._peg_._1256 | -
ATP:glycerol 3-phosphotransferase | ATP + Glycerol ⇌ ADP + H+ + Glycerol-3-phosphate | cytosol | 2.7.1.30 | 1256217_._3_._peg_._1469 or 1256217_._3_._peg_._1845 or 1256217_._3_._peg_._1846 or 1256217_._3_._peg_._2192 or 1256217_._3_._peg_._2830 | -
Glycerol:NAD+ oxidoreductase | NAD + Glycerol ⇌ NADH + H+ + D-Glyceraldehyde | cytosol | 1.1.1.-, 1.1.1.1, 1.1.1.21 | 1256217_._3_._peg_._2622 or 1256217_._3_._peg_._730 | -

Subsystem: Glycerolipid metabolism